TCA cycle VIII (Chlamydia) in an organism or community that the file does not name
Subsystem of UTI89 (PaulineGHG/aucomana), a genome-scale metabolic model of an organism or community that the file does not name. It holds 6 reactions and 32 genes.

reaction | equation | compartment | EC | gene rule | PMID
2OXOGLUTARATEDEH-RXN: 2-oxoglutarate dehydrogenase complex | 2-oxoglutarate + CoA + NAD+ → succinyl-CoA + CO2 + NADH | cytosol | - | (UTI89_C0129 and UTI89_C4633) or (UTI89_C4632 and UTI89_C0722) or (UTI89_C0721 and UTI89_C4630) or (UTI89_C5027) | -
SUCCCOASYN-RXN: succinyl-CoA synthetase | succinate + CoA + ATP ⇌ succinyl-CoA + ADP + phosphate | cytosol | - | (UTI89_C0724 and UTI89_C4635) or (UTI89_C0723 and UTI89_C4634) | -
ASPAMINOTRANS-RXN: putative aminotransferase | L-aspartate + 2-oxoglutarate ⇌ oxaloacetate + L-glutamate | cytosol | - | (UTI89_C2711) or (UTI89_C1000) or (UTI89_C1658) or (UTI89_C2572) | -
MALATE-DEH-RXN: hypothetical oxidoreductase YbiC | (S)-malate + NAD+ ⇌ oxaloacetate + NADH + H+ | cytosol | - | (UTI89_C3667) or (UTI89_C1697) or (UTI89_C0804) or (UTI89_C4117) or (UTI89_C2490) | -
FUMHYDR-RXN: fumarate hydratase class I, anaerobic | (S)-malate ⇌ H2O + fumarate | cytosol | - | (UTI89_C1799) or (UTI89_C4715) or (UTI89_C1800) | -
RXN-14971: aromatic amino acid transport protein AroP | an electron-transfer quinone + succinate ⇌ an electron-transfer quinol + fumarate | cytosol | - | (UTI89_C4753) or (UTI89_C4754) or (UTI89_C0720) or (UTI89_C0719) or (UTI89_C4751) or (UTI89_C0120) or (UTI89_C0718) or (UTI89_C4752) or (UTI89_C0717) | -